89093.5 (emmamglass/ProbioticsAndWomensHealth): Nitrotoluene degradation
Organism: Ignavigranum ruoffiae
3 reactions and 1 gene.
The model file names no subsystems; reactions are grouped by the subsystem or pathway that their identifiers have in BiGG, VMH, KEGG or MetaCyc, so a group may be only a fragment of its pathway.
Identifiers like adp:NCTC12871_01555 are KEGG genes, often of other species, which seem to stand in for this genome's matching genes.

- Trinitrotoluene + 2 NADPH + 2 H+ <=> 4-Hydroxylamino-2,6-dinitrotoluene + H2O + 2 NADP in the cytosol. rxn07804 (EC 1.-.-.-), encoded by adp:NCTC12871_01555.
- 2 NADH + 2 H+ + Trinitrotoluene <=> H2O + 2 NAD + 4-Hydroxylamino-2,6-dinitrotoluene in the cytosol. rxn07807 (EC 1.-.-.-), encoded by adp:NCTC12871_01555.
- 2 NADH + 2 H+ + Trinitrotoluene <=> 2-Hydroxylamino-4,6-dinitrotoluene + H2O + 2 NAD in the cytosol. rxn07832 (EC 1.-.-.-), encoded by adp:NCTC12871_01555.